One subsystem of AGORA2 Escherichia coli MS 85 1, a genome-scale metabolic model of Escherichia coli MS 85 1, version 2.01: 21 reactions and 23 genes.

1. acetyl-CoA C-acyltransferase (butanoyl-CoA) (r), EC 2.3.1.16
   Acetyl-CoA + Butanoyl-CoA <-> 3-Oxohexanoyl-CoA + Coenzyme A  (cytosol)
   Genes: (HMPREF9350_RS08260 or HMPREF9350_RS12815 or WP_000531917.1 or WP_000438729.1 or HMPREF9350_RS13380) or (HMPREF9350_RS19940 or HMPREF9350_RS13380 or HMPREF9350_RS12815 or WP_000786527.1 or WP_000656029.1 or HMPREF9350_RS08260)

2. acetyl-CoA C-acyltransferase (hexanoyl-CoA) (r), EC 2.3.1.16
   Acetyl-CoA + Hexanoyl-CoA (n-C6:0CoA) <-> 3-Oxooctanoyl-CoA + Coenzyme A  (cytosol)
   Genes: HMPREF9350_RS08260 or WP_000531917.1 or HMPREF9350_RS13380 or WP_000438729.1 or HMPREF9350_RS12815

3. acetyl-CoA C-acyltransferase (octanoyl-CoA) (r), EC 2.3.1.16
   Acetyl-CoA + Octanoyl-CoA (n-C8:0CoA) <-> 3-Oxodecanoyl-CoA + Coenzyme A  (cytosol)
   Genes: WP_000531917.1 or WP_000438729.1 or HMPREF9350_RS12815 or HMPREF9350_RS13380 or HMPREF9350_RS08260

4. acetyl-CoA C-acyltransferase (decanoyl-CoA) (r), EC 2.3.1.16
   Acetyl-CoA + Decanoyl-CoA (n-C10:0CoA) <-> 3-Oxododecanoyl-CoA + Coenzyme A  (cytosol)
   Genes: WP_000531917.1 or WP_000438729.1 or HMPREF9350_RS12815 or HMPREF9350_RS13380 or HMPREF9350_RS08260

5. acetyl-CoA C-acyltransferase (dodecanoyl-CoA) (r), EC 2.3.1.16
   Acetyl-CoA + Dodecanoyl-CoA (n-C12:0CoA) <-> 3-Oxotetradecanoyl-CoA + Coenzyme A  (cytosol)
   Genes: WP_000531917.1 or HMPREF9350_RS13380 or WP_000438729.1 or HMPREF9350_RS12815 or HMPREF9350_RS08260

6. acetyl-CoA C-acyltransferase (tetradecanoyl-CoA) (r), EC 2.3.1.16
   Acetyl-CoA + Tetradecanoyl-CoA (n-C14:0CoA) <-> 3-oxopalmitoyl-CoA(4-) + Coenzyme A  (cytosol)
   Genes: HMPREF9350_RS08260 or HMPREF9350_RS13380 or WP_000531917.1 or WP_000438729.1 or HMPREF9350_RS12815

7. O-Acylcarnitine acylhydrolase
   Water + O-Acylcarnitine <-> R total + L-Carnitine + proton  (cytosol)
   Genes: WP_000815449.1 or HMPREF9350_RS25515

8. crotonobetainyl-CoA: carnitine CoA transferase, EC 2.8.3.21
   L-Carnitine + crotonobetainyl-CoA <-> L-Carnitinyl-CoA + crotonobetaine  (cytosol)
   Genes: HMPREF9350_RS15675

9. Butyrobetainyl-CoA conversion to crotonobetainyl-CoA
   gamma-butyrobetainyl-CoA + Nicotinamide adenine dinucleotide <-> crotonobetainyl-CoA + proton + Nicotinamide adenine dinucleotide - reduced  (cytosol)

10. Acylcoa Hydrolase, Cis, Cis-11, 14-Eicosadienoyl Coenzyme A
   cis,cis-11,14-eicosadienoyl-CoA + Water -> Coenzyme A + Cis,Cis-11,14-Eicosadienoic Acid + proton  (cytosol)
   Genes: WP_000425460.1 or HMPREF9350_RS17835 or HMPREF9350_RS13930

11. (13Z,16Z)-Docosadi-13,16-enoyl-CoA hydrolase
   (13Z,16Z)-Docosadi-13,16-enoyl-CoA + Water <-> Coenzyme A + 13,16-Docosadienoic acid + 2 proton  (cytosol)
   Genes: HMPREF9350_RS13930 or HMPREF9350_RS17835 or WP_000425460.1

12. fatty-acyl-ACP hydrolase, EC 3.1.2.21
   Water + Octanoyl-ACP (n-C8:0ACP) -> acyl carrier protein + proton + octanoate (n-C8:0)  (cytosol)
   Genes: HMPREF9350_RS13930 or HMPREF9350_RS17835 or WP_000425460.1

13. Acetyl Coenzyme A Acp Transacylase, EC 2.3.1.38
   acyl carrier protein + Acetyl-CoA <-> Acetyl-ACP + Coenzyme A  (cytosol)
   Genes: HMPREF9350_RS06910 and HMPREF9350_RS06930

14. fatty-acyl-ACP hydrolase
   Decanoyl-ACP (n-C10:0ACP) + Water <-> acyl carrier protein + caprate + proton  (cytosol)
   Genes: HMPREF9350_RS13930 or HMPREF9350_RS17835 or WP_000425460.1

15. Malonyl Coenzyme A-Acp Transacylase, EC 2.3.1.85
   acyl carrier protein + Malonyl-CoA <-> Coenzyme A + Malonyl-[acyl-carrier protein]  (cytosol)
   Genes: HMPREF9350_RS06925

16. (3S)-3-Hydroxyacyl-CoA:NAD+ oxidoreductase
   (S)-3-Hydroxyacyl-CoA + Nicotinamide adenine dinucleotide <-> 3-Oxoacyl-CoA + proton + Nicotinamide adenine dinucleotide - reduced  (cytosol)
   Genes: HMPREF9350_RS08255 or HMPREF9350_RS12820

17. Palmitoyl Coenzyme A Hydrolase, EC 3.1.2.2
   clupanodonyl CoA + Water -> clupanodonic acid + Coenzyme A + proton  (cytosol)
   Genes: WP_000425460.1 or HMPREF9350_RS17835 or HMPREF9350_RS13930

18. Palmitoyl Coenzyme A Hydrolase, EC 3.1.2.2
   11Z,14Z,17Z-Eicosatrienoyl Coenzyme A + Water -> 11,14,17-Eicosatrienoic acid + Coenzyme A + proton  (cytosol)
   Genes: WP_000425460.1 or HMPREF9350_RS13930 or HMPREF9350_RS17835

19. Palmitoyl Coenzyme A Hydrolase, EC 3.1.2.2
   adrenyl coenzyme A + Water -> adrenic acid + Coenzyme A + proton  (cytosol)
   Genes: WP_000425460.1 or HMPREF9350_RS17835 or HMPREF9350_RS13930

20. Palmitoyl-CoA:retinol O-acyltransferase
   O2 + Palmitoyl-CoA (n-C16:0CoA) + All-trans-Retinol -> Retinyl Palmitate + Coenzyme A + Water  (cytosol)
   Genes: WP_000582978.1 or HMPREF9350_RS13035 or WP_000086722.1

21. (5-Glutamyl)-Peptide:Amino-Acid 5-Glutamyltransferase Arachidonic Acid Metabolism, EC 3.4.19.14
   Water + leukotriene C4(2-) <-> L-glutamate + Leukotriene D4  (cytosol)
   Genes: WP_000513775.1

Genes: HMPREF9350_RS08260, HMPREF9350_RS12815, WP_000531917.1, WP_000438729.1, HMPREF9350_RS13380, HMPREF9350_RS19940, WP_000786527.1, WP_000656029.1, WP_000815449.1, HMPREF9350_RS25515, HMPREF9350_RS06910, HMPREF9350_RS06930, WP_000425460.1, HMPREF9350_RS17835, HMPREF9350_RS13930, HMPREF9350_RS15675, HMPREF9350_RS08255, HMPREF9350_RS12820, HMPREF9350_RS06925, WP_000582978.1, HMPREF9350_RS13035, WP_000086722.1, WP_000513775.1

Subsystem: Fatty acid oxidation